One subsystem of 43131.3 (emmamglass/ProbioticsAndWomensHealth), a genome-scale metabolic model of Tissierella praeacuta: 6 reactions and 9 genes.
The model file names no subsystems; reactions are grouped by the subsystem or pathway that their identifiers have in BiGG, VMH, KEGG or MetaCyc, so a group may be only a fragment of its pathway.
Identifiers like vbs:EGM51_02245 are KEGG genes, often of other species, which seem to stand in for this genome's matching genes.

1. Protein-N(pai)-phosphohistidine:sugar N(pai)-phosphotransferase, EC 2.7.1.69
   D-Fructose + Protein N-pros-phosphohistidine ⇌ D-fructose-1-phosphate + Protein histidine  (cytosol)
   Genes: vbs:EGM51_02245 or ldx:LH506_05825 or spy:SPy_0855

2. D-Fructose 1-phosphate D-glyceraldehyde-3-phosphate-lyase, EC 4.1.2.13
   D-fructose-1-phosphate ⇌ Glycerone-phosphate + D-Glyceraldehyde  (cytosol)
   Genes: cad:Curi_c01780

3. L-Fuculose-1-Phosphate Lactaldehyde-Lyase, EC 4.1.2.17
   L-Fuculose1-phosphate ⇌ L-Lactaldehyde + Glycerone-phosphate  (cytosol)
   Genes: thx:Thet_1053

4. Protein-N(pai)-phosphohistidine:sugar N(pai)-phosphotransferase, EC 2.7.1.69
   beta-D-Mannose + Protein N-pros-phosphohistidine ⇌ D-mannose-6-phosphate + Protein histidine  (cytosol)
   Genes: lzh:D1B17_12095

5. Mannose-1-Phosphate Guanylyltransferase, EC 2.7.7.13
   D-Mannose1-phosphate + GTP → GDP-mannose + PPi  (cytosol)
   Genes: paee:R70331_28825

6. D-Allose-6-Phosphate Aldose-Ketose-Isomerase, EC 5.3.1.-
   D-Allose 6-phosphate ⇌ Allulose 6-phosphate  (cytosol)
   Genes: hor:Hore_17930 or spoa:EQM13_03210

Subsystem: Fructose and mannose metabolism